Lysine degradation in Yarrowia lipolytica CLIB122
Subsystem of BOFsensitivity_Yl (jdtibochab/sensitivityAnalysis), a genome-scale metabolic model of Yarrowia lipolytica CLIB122. It holds 3 reactions and 3 genes.

- NAD+ + CoA + 2 Oxoadipate → NADH + CO2 + Glutaryl-CoA in the mitochondrion. 2-oxoadipate dehydrogenase, encoded by YALI0F23749g.
- H2O + Crotonoyl-CoA ⇌ (S)-3-Hydroxyisobutyryl-CoA in the mitochondrion. crotonyl-CoA hydratase, encoded by YALI0B10406g.
- NAD+ + (S)-3-Hydroxyisobutyryl-CoA → H+ + NADH + Acetoacetyl-CoA in the mitochondrion. (S)-3-Hydroxybutanoyl-CoA oxidoreductase, encoded by YALI0C08811g.

Genes: YALI0F23749g, YALI0B10406g, YALI0C08811g